Arginine and proline metabolism in Micrococcus luteus (strain ATCC 4698 / DSM 20030 / JCM 1464 / NBRC 3333 / NCIMB 9278 / NCTC 2665 / VKM Ac-2230)
Subsystem of Path2Models BMID000000140451, a genome-scale metabolic model of Micrococcus luteus (strain ATCC 4698 / DSM 20030 / JCM 1464 / NBRC 3333 / NCIMB 9278 / NCTC 2665 / VKM Ac-2230). It holds 45 reactions and 66 genes.
The model assigns no subsystems; reactions are grouped by the KEGG pathway of their KEGG reaction, so a group may be only a fragment of its pathway. Arrows are two-way because the pipeline did not curate directions.

1. 2-(Nomega-L-arginino)succinate arginine-lyase (fumarate-forming), EC 4.3.2.1
   L-argininium(1+) + fumarate(2-) <=> (N(omega)-L-arginino)succinate(1-)  (intracellular)
   Genes: Mlut_14330 or MetaCyc_GHH6_1430_MONOMER

2. L-Citrulline:L-aspartate ligase (AMP-forming), EC 6.3.4.5
   H(+) + diphosphate(3-) + AMP + (N(omega)-L-arginino)succinate(1-) <=> L-citrulline zwitterion + ATP + L-aspartate(1-)  (intracellular)
   Genes: Mlut_14340 or MetaCyc_GHH6_1431_MONOMER

3. Carbamoyl-phosphate:L-ornithine carbamoyltransferase, EC 2.1.3.3
   H(+) + L-citrulline zwitterion + phosphate <=> L-ornithinium(1+) + carbamoyl phosphate(2-)  (intracellular)
   Genes: Mlut_14380 or MetaCyc_GHH6_1435_MONOMER

4. N2-Acetyl-L-ornithine:L-glutamate N-acetyltransferase, EC 2.3.1.35
   L-ornithinium(1+) + N-acetyl-L-glutamate(2-) <=> N(2)-acetyl-L-ornithine zwitterion + L-glutamate  (intracellular)
   Genes: Mlut_14410 or MetaCyc_GHH6_156_MONOMER or MetaCyc_GHH6_1438_MONOMER

5. N2-Acetyl-L-ornithine:2-oxoglutarate aminotransferase, EC 2.6.1.11
   2-oxoglutarate + N(2)-acetyl-L-ornithine zwitterion <=> 2-acetamido-5-oxopentanoate + L-glutamate  (intracellular)
   Genes: Mlut_14390 or MetaCyc_GHH6_1436_MONOMER

6. N-acetyl-L-glutamate-5-semialdehyde:NADP+ 5-oxidoreductase (phosphrylating), EC 1.2.1.38
   H(+) + N-acetyl-L-gamma-glutamyl phosphate(3-) + NADPH <=> 2-acetamido-5-oxopentanoate + NADP(+) + phosphate  (intracellular)
   Genes: Mlut_14420 or MetaCyc_GHH6_1439_MONOMER

7. L-Glutamate:NADP+ oxidoreductase (deaminating), EC 1.4.1.13, 1.4.1.2, 1.4.1.3, 1.4.1.4
   H2O + NADP(+) + L-glutamate <=> H(+) + NH4(+) + 2-oxoglutarate + NADPH  (intracellular)
   Genes: Mlut_00880 or Mlut_04440 or Mlut_11000 or Mlut_11010 or MetaCyc_GHH6_1938_MONOMER or MetaCyc_GHH6_443_MONOMER or MetaCyc_GHH6_88_MONOMER

8. L-glutamate:NAD+ oxidoreductase (deaminating), EC 1.4.1.2, 1.4.1.3, 1.4.1.4
   H2O + NAD(+) + L-glutamate <=> H(+) + NADH(2-) + NH4(+) + 2-oxoglutarate  (intracellular)
   Genes: Mlut_00880 or Mlut_04440 or Mlut_11000 or Mlut_11010

9. L-Ornithine:2-oxo-acid aminotransferase, EC 2.6.1.13
   L-ornithinium(1+) + 2-oxoglutarate <=> L-glutamic 5-semialdehyde zwitterion + L-glutamate  (intracellular)
   Genes: MetaCyc_GHH6_1436_MONOMER

10. L-Glutamate 5-semialdehyde:NAD+ oxidoreductase, EC 1.5.1.12
   H2O + L-glutamic 5-semialdehyde zwitterion + NAD(+) <=> 2 H(+) + NADH(2-) + L-glutamate  (intracellular)
   Genes: Mlut_19430

11. L-Glutamate:ammonia ligase (ADP-forming), EC 6.3.1.2
   H(+) + L-glutamine zwitterion + ADP + phosphate <=> NH4(+) + ATP + L-glutamate  (intracellular)
   Genes: Mlut_13400 or Mlut_13430 or Mlut_04560 or Mlut_22150 or MetaCyc_GHH6_1340_MONOMER or MetaCyc_GHH6_1337_MONOMER

12. L-Glutamine amidohydrolase, EC 1.4.1.13, 1.4.7.1, 3.5.1.2, 3.5.1.38, 4.3.3.6, 6.3.5.4, 6.3.5.5
   H2O + L-glutamine zwitterion <=> NH4(+) + L-glutamate  (intracellular)
   Genes: Mlut_04560 or Mlut_22150 or Mlut_13400 or Mlut_13430 or MetaCyc_GHH6_455_MONOMER or MetaCyc_GHH6_1255_MONOMER or MetaCyc_GHH6_1938_MONOMER or MetaCyc_GHH6_1990_MONOMER or MetaCyc_GHH6_2212_MONOMER or MetaCyc_GHH6_1256_MONOMER

13. (S)-1-pyrroline-5-carboxylate:NAD+ oxidoreductase, EC 1.5.1.-, 1.5.1.12
   2 H2O + (S)-1-pyrroline-5-carboxylate + NAD(+) <=> H(+) + NADH(2-) + L-glutamate  (intracellular)
   Genes: Mlut_19430

14. (S)-1-pyrroline-5-carboxylate:NADP+ oxidoreductase, EC 1.5.1.12
   2 H2O + (S)-1-pyrroline-5-carboxylate + NADP(+) <=> H(+) + NADPH + L-glutamate  (intracellular)
   Genes: Mlut_19430 or MetaCyc_GHH6_1940_MONOMER

15. acetyl-CoA:L-glutamate N-acetyltransferase, EC 2.1.4.1, 2.3.1.1
   H(+) + CoA + N-acetyl-L-glutamate(2-) <=> acetyl-CoA(4-) + L-glutamate  (intracellular)
   Genes: Mlut_01560 or Mlut_14410 or MetaCyc_GHH6_156_MONOMER

16. ATP:L-glutamate 5-phosphotransferase, EC 2.7.2.11
   ATP + L-glutamate <=> L-gamma-glutamyl phosphate(2-) + ADP  (intracellular)
   Genes: Mlut_10140 or MetaCyc_GHH6_1012_MONOMER

17. L-glutamate-5-semialdehyde:NADP+ 5-oxidoreductase (phosphorylating), EC 1.2.1.41
   H(+) + L-gamma-glutamyl phosphate(2-) + NADPH <=> L-glutamic 5-semialdehyde zwitterion + NADP(+) + phosphate  (intracellular)
   Genes: Mlut_10150 or MetaCyc_GHH6_1013_MONOMER

18. R03314
   H(+) + H2O + (S)-1-pyrroline-5-carboxylate <=> L-glutamic 5-semialdehyde zwitterion  (intracellular)

19. L-Proline:NADP+ 5-oxidoreductase, EC 1.5.1.2
   2 H(+) + (S)-1-pyrroline-5-carboxylate + NADPH <=> L-proline + NADP(+)  (intracellular)
   Genes: Mlut_18050 or Mlut_19430 or MetaCyc_GHH6_1802_MONOMER

20. trans-4-Hydroxy-L-proline:NADP+ 5-oxidoreductase, EC 1.5.1.12, 1.5.1.2
   H(+) + H(+) + NADPH + 1-pyrroline-3-hydroxy-5-carboxylate <=> NADP(+) + trans-4-hydroxy-L-proline zwitterion  (intracellular)
   Genes: Mlut_18050

21. trans-4-Hydroxy-L-proline:NAD+ 5-oxidoreductase, EC 1.5.1.12, 1.5.1.2
   H(+) + H(+) + NADH(2-) + 1-pyrroline-3-hydroxy-5-carboxylate <=> NAD(+) + trans-4-hydroxy-L-proline zwitterion  (intracellular)
   Genes: Mlut_18050

22. trans-4-Hydroxy-L-proline:(acceptor) oxidoreductase, EC 1.5.-.-, 1.5.1.12, 1.5.99.8
   H(+) + FADH2 + 1-pyrroline-3-hydroxy-5-carboxylate <=> trans-4-hydroxy-L-proline zwitterion + FAD  (intracellular)
   Genes: Mlut_18050

23. L-Proline:NAD+ 5-oxidoreductase, EC 1.5.1.2, 1.5.99.8
   H(+) + H(+) + NADH(2-) + (S)-1-pyrroline-5-carboxylate <=> L-proline + NAD(+)  (intracellular)
   Genes: Mlut_18050 or Mlut_19430

24. L-1-Pyrroline-3-hydroxy-5-carboxylate:NAD+ oxidoreductase, EC 1.5.1.-, 1.5.1.12
   2 H2O + NAD(+) + 1-pyrroline-3-hydroxy-5-carboxylate <=> H(+) + NADH(2-) + 4-hydroxy-L-glutamate(1-)  (intracellular)
   Genes: Mlut_19430 or MetaCyc_GHH6_1940_MONOMER

25. L-1-Pyrroline-3-hydroxy-5-carboxylate:NADP+ oxidoreductase, EC 1.5.1.12
   2 H2O + NADP(+) + 1-pyrroline-3-hydroxy-5-carboxylate <=> H(+) + 4-hydroxy-L-glutamate(1-) + NADPH  (intracellular)
   Genes: Mlut_19430

26. L-erythro-4-Hydroxyglutamate:NAD+ oxidoreductase, EC 1.5.1.12, 1.5.99.8
   H2O + L-4-hydroxyglutamate semialdehyde + NAD(+) <=> 2 H(+) + NADH(2-) + 4-hydroxy-L-glutamate(1-)  (intracellular)
   Genes: Mlut_19430

27. 4-aminobutanal:NAD+ 1-oxidoreductase, EC 1.2.1.-, 1.2.1.19, 1.2.1.3
   H2O + 4-ammoniobutanal + NAD(+) <=> 2 H(+) + NADH(2-) + 4-aminobutanoate  (intracellular)
   Genes: Mlut_01050 or Mlut_21440 or MetaCyc_GHH6_1997_MONOMER

28. 4-Aminobutyraldehyde:NAD+ oxidoreductase, EC 1.2.1.3
   H2O + 4-ammoniobutanal + NADP(+) <=> 2 H(+) + 4-aminobutanoate + NADPH  (intracellular)
   Genes: Mlut_01050 or Mlut_21440

29. 4-Guanidinobutanoate amidinohydrolase, EC 3.5.3.7
   urea + 4-aminobutanoate <=> 4-guanidinobutanoic acid zwitterion + H2O  (intracellular)
   Genes: MetaCyc_GHH6_434_MONOMER

30. 4-Guanidinobutanamide amidohydrolase, EC 3.5.1.4
   H2O + 4-guanidiniumylbutanamide(1+) <=> 4-guanidinobutanoic acid zwitterion + NH4(+)  (intracellular)
   Genes: Mlut_01110 or MetaCyc_GHH6_1591_MONOMER or MetaCyc_GHH6_2257_MONOMER

31. Urea amidohydrolase, EC 3.5.1.5
   2 H(+) + urea + H2O <=> CO(2) + 2 NH4(+)  (intracellular)
   Genes: Mlut_03420 or Mlut_03430 or Mlut_03440 or MetaCyc_GHH6_341_MONOMER or MetaCyc_GHH6_342_MONOMER or MetaCyc_GHH6_343_MONOMER

32. L-Arginine:oxygen 2-oxidoreductase (decarboxylating), EC 1.13.12.1
   dioxygen + L-argininium(1+) <=> CO(2) + H2O + 4-guanidiniumylbutanamide(1+)  (intracellular)

33. ATP:carbamate phosphotransferase, EC 2.7.2.2
   2 H(+) + carbamoyl phosphate(2-) + ADP <=> CO(2) + NH4(+) + ATP  (intracellular)

34. Carbon-dioxide:ammonia ligase (ADP-forming,carbamate-phosphorylating), EC 6.3.4.16
   3 H(+) + carbamoyl phosphate(2-) + 2 ADP + phosphate <=> CO(2) + NH4(+) + H2O + 2 ATP  (intracellular)
   Genes: MetaCyc_GHH6_1255_MONOMER

35. Agmatine iminohydrolase, EC 3.5.3.12
   H2O + agmatinium(2+) <=> N-carbamoylputrescinium(1+) + NH4(+)  (intracellular)
   Genes: Mlut_19440

36. Putrescine:oxygen oxidoreductase (deaminating), EC 1.4.3.10, 1.4.3.22, 1.4.3.6
   NH4(+) + hydrogen peroxide + 4-ammoniobutanal <=> putrescine + H2O + dioxygen  (intracellular)
   Genes: Mlut_10320 or MetaCyc_GHH6_1030_MONOMER

37. Agmatine amidinohydrolase, EC 3.5.3.11
   H2O + agmatinium(2+) <=> urea + putrescine  (intracellular)
   Genes: Mlut_04350

38. L-Arginine amidinohydrolase, EC 3.5.3.1
   H2O + L-argininium(1+) <=> L-ornithinium(1+) + urea  (intracellular)
   Genes: MetaCyc_GHH6_434_MONOMER

39. L-ornithine ammonia-lyase (cyclizing; L-proline-forming), EC 4.3.1.12
   L-ornithinium(1+) <=> L-proline + NH4(+)  (intracellular)
   Genes: Mlut_03150

40. L-proline:(acceptor) oxidoreductase, EC 1.5.99.8
   H(+) + AH2 + (S)-1-pyrroline-5-carboxylate <=> L-proline + an oxidized electron acceptor  (intracellular)
   Genes: Mlut_19430 or Mlut_18050 or MetaCyc_GHH6_1940_MONOMER

41. N2-Acetyl-L-ornithine amidohydrolase, EC 3.5.1.14, 3.5.1.16
   H2O + N(2)-acetyl-L-ornithine zwitterion <=> L-ornithinium(1+) + acetate  (intracellular)
   Genes: Mlut_14410 or MetaCyc_GHH6_1221_MONOMER

42. N-acetyl-L-citrulline amidohydrolase, EC 3.5.1.16, 3.5.1.-
   H2O + N-acetyl-L-citrullinate <=> L-citrulline zwitterion + acetate  (intracellular)
   Genes: MetaCyc_GHH6_1221_MONOMER

43. N4-Acetylaminobutanal:NAD+ oxidoreductase, EC 1.2.1.3
   2 H(+) + NADH(2-) + 4-acetamidobutanoate <=> 4-acetamidobutanal + H2O + NAD(+)  (intracellular)
   Genes: Mlut_01050 or Mlut_21440 or MetaCyc_GHH6_105_MONOMER or MetaCyc_GHH6_784_MONOMER or MetaCyc_GHH6_1032_MONOMER or MetaCyc_GHH6_2026_MONOMER or MetaCyc_GHH6_2141_MONOMER

44. N-succinyl-L-glutamate 5-semialdehyde:NAD+ oxidoreductase, EC 1.2.1.71
   2 H(+) + NADH(2-) + N-(3-carboxylatopropanoyl)-L-glutamate(3-) <=> N-succinyl-L-glutamic 5-semialdehyde(2-) + H2O + NAD(+)  (intracellular)
   Genes: MetaCyc_GHH6_2026_MONOMER

45. ATP:N-acetyl-L-glutamate 5-phosphotransferase, EC 2.7.2.8
   ATP + N-acetyl-L-glutamate(2-) <=> N-acetyl-L-gamma-glutamyl phosphate(3-) + ADP  (intracellular)
   Genes: Mlut_14400 or MetaCyc_GHH6_1437_MONOMER

Genes: Mlut_03420, Mlut_03430, Mlut_03440, MetaCyc_GHH6_341_MONOMER, MetaCyc_GHH6_342_MONOMER, MetaCyc_GHH6_343_MONOMER, Mlut_14340, MetaCyc_GHH6_1431_MONOMER, Mlut_14330, MetaCyc_GHH6_1430_MONOMER, Mlut_00880, Mlut_04440, Mlut_11000, Mlut_11010, MetaCyc_GHH6_1938_MONOMER, MetaCyc_GHH6_443_MONOMER, MetaCyc_GHH6_88_MONOMER, Mlut_13400, Mlut_13430, Mlut_04560, Mlut_22150, MetaCyc_GHH6_1340_MONOMER, MetaCyc_GHH6_1337_MONOMER, MetaCyc_GHH6_455_MONOMER, MetaCyc_GHH6_1255_MONOMER, MetaCyc_GHH6_1990_MONOMER, MetaCyc_GHH6_2212_MONOMER, MetaCyc_GHH6_1256_MONOMER, Mlut_19430, MetaCyc_GHH6_1940_MONOMER, Mlut_14380, MetaCyc_GHH6_1435_MONOMER, Mlut_01560, Mlut_14410, MetaCyc_GHH6_156_MONOMER, Mlut_14400, MetaCyc_GHH6_1437_MONOMER, Mlut_14420, MetaCyc_GHH6_1439_MONOMER, Mlut_14390, MetaCyc_GHH6_1436_MONOMER, MetaCyc_GHH6_1438_MONOMER, Mlut_18050, MetaCyc_GHH6_1802_MONOMER, Mlut_01110, MetaCyc_GHH6_1591_MONOMER, MetaCyc_GHH6_2257_MONOMER, Mlut_04350, Mlut_19440, Mlut_10140, MetaCyc_GHH6_1012_MONOMER, Mlut_10150, MetaCyc_GHH6_1013_MONOMER, Mlut_10320, MetaCyc_GHH6_1030_MONOMER, Mlut_01050, Mlut_21440, MetaCyc_GHH6_1997_MONOMER, MetaCyc_GHH6_105_MONOMER, MetaCyc_GHH6_784_MONOMER, MetaCyc_GHH6_1032_MONOMER, MetaCyc_GHH6_2026_MONOMER, MetaCyc_GHH6_2141_MONOMER, Mlut_03150, MetaCyc_GHH6_1221_MONOMER, MetaCyc_GHH6_434_MONOMER